Biosynthesis of amino acids - Streptomyces caniscabiei
KEGG pathway scae01230
Organism: Streptomyces caniscabiei (Prokaryotes > Bacteria > Actinomycetota > Streptomyces)
Derived from the reference map by orthology, which does not show that the pathway is active here.
Class: Pathway map

This map presents a modular architecture of the biosynthesis pathways of twenty amino acids, which may be viewed as consisting of the core part and its extensions. The core part is the KEGG module for conversion of three-carbon compounds from glyceraldehyde-3P to pyruvate, together with the pathways around serine and glycine. This KEGG module is the most conserved one in the KEGG MODULE database and is found in almost all the completely sequenced genomes. The extensions are the pathways containing the reaction modules RM001, RM033, RM032, and RM002 for biosynthesis of branched-chain amino acids (left) and basic amino acids (bottom), and the pathways for biosynthesis of histidine and aromatic amino acids (top right). It is interesting to note that the so-called essential amino acids that cannot be synthesized in human and other organisms generally appear in these extensions. Furthermore, the bottom extension of basic amino acids appears to be most divergent containing multiple pathways for lysine biosynthesis and multiple gene sets for arginine biosynthesis.

Valine/isoleucine biosynthesis, pyruvate => valine / 2-oxobutanoate => isoleucine (module M00019, complete in this genome)
Step 1: Pyruvate => (S)-2-Acetolactate. (S)-2-Acetolactate + CO2 <=> 2 Pyruvate (R00226, EC 2.2.1.6). Catalysed by acetolactate synthase I/II/III large subunit: IHE65_12680, IHE65_28520, IHE65_39330; acetolactate synthase I/III small subunit: ilvN (IHE65_12675).
Step 2: (S)-2-Acetolactate <=> 3-Hydroxy-3-methyl-2-oxobutanoic acid (R05071, EC 1.1.1.86). Catalysed by ketol-acid reductoisomerase: ilvC (IHE65_12670), IHE65_41415.
Step 3: 3-Hydroxy-3-methyl-2-oxobutanoic acid => (R)-2,3-Dihydroxy-3-methylbutanoate. (R)-2,3-Dihydroxy-3-methylbutanoate + NADP+ <=> 3-Hydroxy-3-methyl-2-oxobutanoic acid + NADPH + H+ (R04440, EC 1.1.1.86). Catalysed by ketol-acid reductoisomerase: ilvC, IHE65_41415.
* Alternative to steps 2-3: (S)-2-Acetolactate => (R)-2,3-Dihydroxy-3-methylbutanoate. (R)-2,3-Dihydroxy-3-methylbutanoate + NADP+ <=> (S)-2-Acetolactate + NADPH + H+ (R04439, EC 1.1.1.86). Catalysed by ketol-acid reductoisomerase: ilvC, IHE65_41415.
Step 4: (R)-2,3-Dihydroxy-3-methylbutanoate => 3-Methyl-2-oxobutanoic acid. (R)-2,3-Dihydroxy-3-methylbutanoate <=> 3-Methyl-2-oxobutanoic acid + H2O (R04441, EC 4.2.1.9). Catalysed by dihydroxy-acid dehydratase: ilvD (IHE65_18810).
Step 5: 3-Methyl-2-oxobutanoic acid <=> L-Valine. L-Valine + 2-Oxoglutarate <=> 3-Methyl-2-oxobutanoic acid + L-Glutamate (R01214, EC 2.6.1.42). Catalysed by branched-chain amino acid aminotransferase: IHE65_12600, IHE65_36780.
Step 6: New starting compound: 2-Oxobutanoate => (S)-2-Aceto-2-hydroxybutanoate. Pyruvate + 2-Oxobutanoate <=> (S)-2-Aceto-2-hydroxybutanoate + CO2 (R08648, EC 2.2.1.6). Catalysed by acetolactate synthase I/II/III large subunit: IHE65_12680, IHE65_28520, IHE65_39330; acetolactate synthase I/III small subunit: ilvN.
Step 7: (S)-2-Aceto-2-hydroxybutanoate <=> (R)-3-Hydroxy-3-methyl-2-oxopentanoate (R05069, EC 1.1.1.86). Catalysed by ketol-acid reductoisomerase: ilvC, IHE65_41415.
Step 8: (R)-3-Hydroxy-3-methyl-2-oxopentanoate => (R)-2,3-Dihydroxy-3-methylpentanoate. (R)-2,3-Dihydroxy-3-methylpentanoate + NADP+ <=> (R)-3-Hydroxy-3-methyl-2-oxopentanoate + NADPH + H+ (R05068, EC 1.1.1.86). Catalysed by ketol-acid reductoisomerase: ilvC, IHE65_41415.
Step 9: (R)-2,3-Dihydroxy-3-methylpentanoate => (S)-3-Methyl-2-oxopentanoic acid. (R)-2,3-Dihydroxy-3-methylpentanoate <=> (S)-3-Methyl-2-oxopentanoic acid + H2O (R05070, EC 4.2.1.9). Catalysed by dihydroxy-acid dehydratase: ilvD.
Step 10: (S)-3-Methyl-2-oxopentanoic acid <=> L-Isoleucine. L-Isoleucine + 2-Oxoglutarate <=> (S)-3-Methyl-2-oxopentanoic acid + L-Glutamate (R02199, EC 2.6.1.42). Catalysed by branched-chain amino acid aminotransferase: IHE65_12600, IHE65_36780.

Lysine biosynthesis, succinyl-DAP pathway, aspartate => lysine (module M00016, complete in this genome)
Step 1: L-Aspartate => 4-Phospho-L-aspartate. ATP + L-Aspartate <=> ADP + 4-Phospho-L-aspartate (R00480, EC 2.7.2.4). Catalysed by aspartate kinase: IHE65_08610, IHE65_19850.
Step 2: 4-Phospho-L-aspartate => L-Aspartate 4-semialdehyde. L-Aspartate 4-semialdehyde + Orthophosphate + NADP+ <=> 4-Phospho-L-aspartate + NADPH + H+ (R02291, EC 1.2.1.11). Catalysed by aspartate-semialdehyde dehydrogenase: IHE65_19845, IHE65_29310.
Step 3: L-Aspartate 4-semialdehyde => (2S,4S)-4-Hydroxy-2,3,4,5-tetrahydrodipicolinate. L-Aspartate 4-semialdehyde + Pyruvate <=> (2S,4S)-4-Hydroxy-2,3,4,5-tetrahydrodipicolinate + H2O (R10147, EC 4.3.3.7). Catalysed by 4-hydroxy-tetrahydrodipicolinate synthase: dapA (IHE65_11550), IHE65_30400, dapA (IHE65_34500), IHE65_34635.
Step 4: (2S,4S)-4-Hydroxy-2,3,4,5-tetrahydrodipicolinate => 2,3,4,5-Tetrahydrodipicolinate. 2,3,4,5-Tetrahydrodipicolinate + NAD+ + H2O <=> (2S,4S)-4-Hydroxy-2,3,4,5-tetrahydrodipicolinate + NADH + H+ (R04198, EC 1.17.1.8). Catalysed by 4-hydroxy-tetrahydrodipicolinate reductase: dapB (IHE65_11570). Alternatively: 2,3,4,5-Tetrahydrodipicolinate + NADP+ + H2O <=> (2S,4S)-4-Hydroxy-2,3,4,5-tetrahydrodipicolinate + NADPH + H+ (R04199, EC 1.17.1.8). Catalysed by 4-hydroxy-tetrahydrodipicolinate reductase: dapB.
Step 5: 2,3,4,5-Tetrahydrodipicolinate => N-Succinyl-2-L-amino-6-oxoheptanedioate. Succinyl-CoA + 2,3,4,5-Tetrahydrodipicolinate + H2O <=> CoA + N-Succinyl-2-L-amino-6-oxoheptanedioate (R04365, EC 2.3.1.117). Catalysed by 2,3,4,5-tetrahydropyridine-2,6-dicarboxylate N-succinyltransferase: dapD (IHE65_34480).
Step 6: N-Succinyl-2-L-amino-6-oxoheptanedioate => N-Succinyl-LL-2,6-diaminoheptanedioate. N-Succinyl-LL-2,6-diaminoheptanedioate + 2-Oxoglutarate <=> N-Succinyl-2-L-amino-6-oxoheptanedioate + L-Glutamate (R04475, EC 2.6.1.17). Catalysed by acetylornithine/N-succinyldiaminopimelate aminotransferase: IHE65_36600; N-succinyldiaminopimelate aminotransferase: IHE65_20150.
Step 7: N-Succinyl-LL-2,6-diaminoheptanedioate => LL-2,6-Diaminoheptanedioate. N-Succinyl-LL-2,6-diaminoheptanedioate + H2O <=> Succinate + LL-2,6-Diaminoheptanedioate (R02734, EC 3.5.1.18). Catalysed by succinyl-diaminopimelate desuccinylase: dapE (IHE65_14650).
Step 8: LL-2,6-Diaminoheptanedioate <=> meso-2,6-Diaminoheptanedioate (R02735, EC 5.1.1.7). Catalysed by diaminopimelate epimerase: dapF (IHE65_11280).
Step 9: meso-2,6-Diaminoheptanedioate => L-Lysine. meso-2,6-Diaminoheptanedioate <=> L-Lysine + CO2 (R00451, EC 4.1.1.20). Catalysed by diaminopimelate decarboxylase: IHE65_09030, lysA (IHE65_13625), IHE65_26930, IHE65_42315.

Histidine biosynthesis, PRPP => histidine (module M00026, complete in this genome)
Step 1: 5-Phospho-alpha-D-ribose 1-diphosphate => 1-(5-Phospho-D-ribosyl)-ATP. 1-(5-Phospho-D-ribosyl)-ATP + Diphosphate <=> ATP + 5-Phospho-alpha-D-ribose 1-diphosphate (R01071, EC 2.4.2.17). Catalysed by ATP phosphoribosyltransferase: hisG (IHE65_37315).
Step 2: 1-(5-Phospho-D-ribosyl)-ATP => Phosphoribosyl-AMP. 1-(5-Phospho-D-ribosyl)-ATP + H2O <=> Phosphoribosyl-AMP + Diphosphate (R04035, EC 3.6.1.31). Catalysed by phosphoribosyl-ATP pyrophosphohydrolase: IHE65_37310.
Step 3: Phosphoribosyl-AMP => 5-(5-Phospho-D-ribosylaminoformimino)-1-(5-phosphoribosyl)-imidazole-4-carboxamide. Phosphoribosyl-AMP + H2O <=> 5-(5-Phospho-D-ribosylaminoformimino)-1-(5-phosphoribosyl)-imidazole-4-carboxamide (R04037, EC 3.5.4.19). Catalysed by phosphoribosyl-AMP cyclohydrolase: hisI (IHE65_33585).
Step 4: 5-(5-Phospho-D-ribosylaminoformimino)-1-(5-phosphoribosyl)-imidazole-4-carboxamide <=> N-(5'-Phospho-D-1'-ribulosylformimino)-5-amino-1-(5''-phospho-D-ribosyl)-4-imidazolecarboxamide (R04640, EC 5.3.1.16). Catalysed by phosphoribosyl isomerase A: priA (IHE65_33565).
Step 5: N-(5'-Phospho-D-1'-ribulosylformimino)-5-amino-1-(5''-phospho-D-ribosyl)-4-imidazolecarboxamide => D-erythro-1-(Imidazol-4-yl)glycerol 3-phosphate. N-(5'-Phospho-D-1'-ribulosylformimino)-5-amino-1-(5''-phospho-D-ribosyl)-4-imidazolecarboxamide + L-Glutamine <=> D-erythro-1-(Imidazol-4-yl)glycerol 3-phosphate + 1-(5'-Phosphoribosyl)-5-amino-4-imidazolecarboxamide + L-Glutamate (R04558, EC 4.3.2.10). Catalysed by imidazole glycerol-phosphate synthase subunit HisF: hisF (IHE65_33575); imidazole glycerol-phosphate synthase subunit HisH: hisH (IHE65_33560).
Step 6: D-erythro-1-(Imidazol-4-yl)glycerol 3-phosphate => 3-(Imidazol-4-yl)-2-oxopropyl phosphate. D-erythro-1-(Imidazol-4-yl)glycerol 3-phosphate <=> 3-(Imidazol-4-yl)-2-oxopropyl phosphate + H2O (R03457, EC 4.2.1.19). Catalysed by imidazoleglycerol-phosphate dehydratase: hisB (IHE65_33550).
Step 7: 3-(Imidazol-4-yl)-2-oxopropyl phosphate => L-Histidinol phosphate. L-Histidinol phosphate + 2-Oxoglutarate <=> 3-(Imidazol-4-yl)-2-oxopropyl phosphate + L-Glutamate (R03243, EC 2.6.1.9). Catalysed by histidinol-phosphate aminotransferase: hisC (IHE65_22855), IHE65_33545, cobC (IHE65_34865), hisC (IHE65_39005).
Step 8: L-Histidinol phosphate => L-Histidinol. L-Histidinol phosphate + H2O <=> L-Histidinol + Orthophosphate (R03013, EC 3.1.3.15). Catalysed by histidinol-phosphatase: hisN (IHE65_14290).
Step 9: L-Histidinol => L-Histidinal. L-Histidinol + NAD+ <=> L-Histidinal + NADH + H+ (R03012, EC 1.1.1.23). Catalysed by histidinol dehydrogenase: hisD (IHE65_33540).
Step 10: L-Histidinal => L-Histidine. L-Histidinal + H2O + NAD+ <=> L-Histidine + NADH + H+ (R01163, EC 1.1.1.23). Catalysed by histidinol dehydrogenase: hisD.

Ornithine biosynthesis, glutamate => ornithine (module M00028, complete in this genome)
Step 1: L-Glutamate => N-Acetyl-L-glutamate. Acetyl-CoA + L-Glutamate <=> CoA + N-Acetyl-L-glutamate (R00259, EC 2.3.1.1). Catalysed by amino-acid N-acetyltransferase: IHE65_18920; glutamate N-acetyltransferase / amino-acid N-acetyltransferase: argJ (IHE65_36590); N-acetylglutamate synthase: IHE65_14675.
Step 2: N-Acetyl-L-glutamate => N-Acetyl-L-glutamate 5-phosphate. ATP + N-Acetyl-L-glutamate <=> ADP + N-Acetyl-L-glutamate 5-phosphate (R02649, EC 2.7.2.8). Catalysed by acetylglutamate kinase: IHE65_28605, argB (IHE65_36595).
Step 3: N-Acetyl-L-glutamate 5-phosphate => N-Acetyl-L-glutamate 5-semialdehyde. N-Acetyl-L-glutamate 5-semialdehyde + Orthophosphate + NADP+ <=> N-Acetyl-L-glutamate 5-phosphate + NADPH + H+ (R03443, EC 1.2.1.38). Catalysed by N-acetyl-gamma-glutamyl-phosphate reductase: argC (IHE65_36585).
Step 4: N-Acetyl-L-glutamate 5-semialdehyde => N-Acetylornithine. N-Acetylornithine + 2-Oxoglutarate <=> N-Acetyl-L-glutamate 5-semialdehyde + L-Glutamate (R02283, EC 2.6.1.11). Catalysed by acetylornithine/N-succinyldiaminopimelate aminotransferase: IHE65_36600.
Step 5: N-Acetylornithine => L-Ornithine. N-Acetylornithine + H2O <=> Acetate + L-Ornithine (R00669, EC 3.5.1.16). Catalysed by acetylornithine deacetylase: IHE65_44865. Alternatively: N-Acetylornithine + L-Glutamate <=> L-Ornithine + N-Acetyl-L-glutamate (R02282, EC 2.3.1.35). Catalysed by glutamate N-acetyltransferase / amino-acid N-acetyltransferase: argJ.

Glycolysis, core module involving three-carbon compounds (module M00002, complete in this genome)
Step 1: Glycerone phosphate <=> D-Glyceraldehyde 3-phosphate. D-Glyceraldehyde 3-phosphate <=> Glycerone phosphate (R01015, EC 5.3.1.1). Catalysed by triosephosphate isomerase (TIM): tpiA (IHE65_34265).
Step 2: D-Glyceraldehyde 3-phosphate <=> 3-Phospho-D-glyceroyl phosphate. D-Glyceraldehyde 3-phosphate + Orthophosphate + NAD+ <=> 3-Phospho-D-glyceroyl phosphate + NADH + H+ (R01061, EC 1.2.1.12). Catalysed by glyceraldehyde 3-phosphate dehydrogenase (phosphorylating): gap (IHE65_23340), gap (IHE65_34255), IHE65_41670.
Step 3: 3-Phospho-D-glyceroyl phosphate <=> 3-Phospho-D-glycerate. ATP + 3-Phospho-D-glycerate <=> ADP + 3-Phospho-D-glyceroyl phosphate (R01512, EC 2.7.2.3). Catalysed by phosphoglycerate kinase: IHE65_34260.
Step 4: 3-Phospho-D-glycerate <=> 2-Phospho-D-glycerate. 2-Phospho-D-glycerate <=> 3-Phospho-D-glycerate (R01518, EC 5.4.2.11). Catalysed by 2,3-bisphosphoglycerate-dependent phosphoglycerate mutase: IHE65_24505.
Step 5: 2-Phospho-D-glycerate <=> Phosphoenolpyruvate. 2-Phospho-D-glycerate <=> Phosphoenolpyruvate + H2O (R00658, EC 4.2.1.11). Catalysed by enolase 1/2/3: eno (IHE65_26805), eno (IHE65_38950).
Step 6: Phosphoenolpyruvate => Pyruvate. ATP + Pyruvate <=> ADP + Phosphoenolpyruvate (R00200, EC 2.7.1.40). Catalysed by pyruvate kinase: pyk (IHE65_13245), pyk (IHE65_33795).

Threonine biosynthesis, aspartate => homoserine => threonine (module M00018, complete in this genome)
Step 1: L-Aspartate => 4-Phospho-L-aspartate. Reaction R00480 (IHE65_08610, IHE65_19850), as in step 1 of module M00016.
Step 2: 4-Phospho-L-aspartate => L-Aspartate 4-semialdehyde. Reaction R02291 (IHE65_19845, IHE65_29310), as in step 2 of module M00016.
Step 3: L-Aspartate 4-semialdehyde => L-Homoserine. L-Homoserine + NAD+ <=> L-Aspartate 4-semialdehyde + NADH + H+ (R01773, EC 1.1.1.3). Catalysed by homoserine dehydrogenase: IHE65_13620. Alternatively: L-Homoserine + NADP+ <=> L-Aspartate 4-semialdehyde + NADPH + H+ (R01775, EC 1.1.1.3). Catalysed by homoserine dehydrogenase: IHE65_13620.
Step 4: L-Homoserine => O-Phospho-L-homoserine. ATP + L-Homoserine <=> ADP + O-Phospho-L-homoserine (R01771, EC 2.7.1.39). Catalysed by homoserine kinase: thrB (IHE65_13610).
Step 5: O-Phospho-L-homoserine => L-Threonine. O-Phospho-L-homoserine + H2O <=> L-Threonine + Orthophosphate (R01466, EC 4.2.3.1). Catalysed by threonine synthase: thrC (IHE65_13615), IHE65_14865, thrC (IHE65_24710).

Pentose phosphate pathway, non-oxidative phase, fructose-6P => ribose-5P (module M00007, complete in this genome)
Step 1: D-Fructose 6-phosphate + D-Glyceraldehyde 3-phosphate <=> D-Erythrose 4-phosphate + D-Xylulose 5-phosphate (R01067, EC 2.2.1.1). Catalysed by transketolase: IHE65_05565, IHE65_05570, IHE65_07850, IHE65_28610, IHE65_28615, tkt (IHE65_34370).
Step 2: D-Erythrose 4-phosphate + D-Fructose 6-phosphate <=> Sedoheptulose 7-phosphate + D-Glyceraldehyde 3-phosphate. Sedoheptulose 7-phosphate + D-Glyceraldehyde 3-phosphate <=> D-Erythrose 4-phosphate + D-Fructose 6-phosphate (R08575, EC 2.2.1.2). Catalysed by transaldolase: tal (IHE65_34365).
Step 3: Sedoheptulose 7-phosphate + D-Glyceraldehyde 3-phosphate <=> D-Ribose 5-phosphate + D-Xylulose 5-phosphate (R01641, EC 2.2.1.1). Catalysed by transketolase: IHE65_05565, IHE65_05570, IHE65_07850, IHE65_28610, IHE65_28615, tkt.
Step 4: D-Xylulose 5-phosphate <=> D-Ribulose 5-phosphate. D-Ribulose 5-phosphate <=> D-Xylulose 5-phosphate (R01529, EC 5.1.3.1). Catalysed by ribulose-phosphate 3-epimerase: rpe (IHE65_37190).
Step 5: D-Ribulose 5-phosphate <=> D-Ribose 5-phosphate. D-Ribose 5-phosphate <=> D-Ribulose 5-phosphate (R01056, EC 5.3.1.6). Catalysed by ribose 5-phosphate isomerase B: IHE65_29425, IHE65_42990.

Serine biosynthesis, glycerate-3P => serine (module M00020, complete in this genome)
Step 1: 3-Phospho-D-glycerate <=> 3-Phosphonooxypyruvate. 3-Phospho-D-glycerate + NAD+ <=> 3-Phosphonooxypyruvate + NADH + H+ (R01513, EC 1.1.1.95). Catalysed by D-3-phosphoglycerate dehydrogenase / 2-oxoglutarate reductase: serA (IHE65_12665), IHE65_28100, IHE65_38975.
Step 2: 3-Phosphonooxypyruvate <=> O-Phospho-L-serine. O-Phospho-L-serine + 2-Oxoglutarate <=> 3-Phosphonooxypyruvate + L-Glutamate (R04173, EC 2.6.1.52). Catalysed by phosphoserine aminotransferase: serC (IHE65_25075).
Step 3: O-Phospho-L-serine => L-Serine. O-Phospho-L-serine + H2O <=> L-Serine + Orthophosphate (R00582, EC 3.1.3.3). Catalysed by phosphoserine phosphatase: serB (IHE65_35180).

Citrate cycle, first carbon oxidation, oxaloacetate => 2-oxoglutarate (module M00010, complete in this genome)
Step 1: Oxaloacetate + Acetyl-CoA => Citrate. Citrate + CoA <=> Acetyl-CoA + H2O + Oxaloacetate (R00351, EC 2.3.3.1). Catalysed by citrate synthase: IHE65_00410, IHE65_25215, IHE65_28890.
Step 2: Citrate => Isocitrate. Citrate <=> cis-Aconitate + H2O (R01325, EC 4.2.1.3). Catalysed by aconitate hydratase: acnA (IHE65_01375), acnA (IHE65_10450). Then: Isocitrate <=> cis-Aconitate + H2O (R01900, EC 4.2.1.3). Catalysed by aconitate hydratase: acnA. Alternatively: Citrate <=> Isocitrate (R01324, EC 4.2.1.3). Catalysed by aconitate hydratase: acnA.
Step 3: Isocitrate => 2-Oxoglutarate. Isocitrate + NADP+ <=> Oxalosuccinate + NADPH + H+ (R01899, EC 1.1.1.42). Catalysed by isocitrate dehydrogenase: IHE65_05185. Then: Oxalosuccinate <=> 2-Oxoglutarate + CO2 (R00268, EC 1.1.1.42). Catalysed by isocitrate dehydrogenase: IHE65_05185. Alternatively: Isocitrate + NADP+ <=> 2-Oxoglutarate + CO2 + NADPH + H+ (R00267, EC 1.1.1.42). Catalysed by isocitrate dehydrogenase: IHE65_05185.

Proline biosynthesis, glutamate => proline (module M00015, complete in this genome)
Step 1: L-Glutamate => L-Glutamyl 5-phosphate. ATP + L-Glutamate <=> ADP + L-Glutamyl 5-phosphate (R00239, EC 2.7.2.11). Catalysed by glutamate 5-kinase: proB (IHE65_29600).
Step 2: L-Glutamyl 5-phosphate => L-Glutamate 5-semialdehyde. L-Glutamate 5-semialdehyde + Orthophosphate + NADP+ <=> L-Glutamyl 5-phosphate + NADPH + H+ (R03313, EC 1.2.1.41). Catalysed by glutamate-5-semialdehyde dehydrogenase: IHE65_29610.
Step 3: L-Glutamate 5-semialdehyde => (S)-1-Pyrroline-5-carboxylate. L-Glutamate 5-semialdehyde <=> (S)-1-Pyrroline-5-carboxylate + H2O (R03314). Non-enzymatic.
Step 4: (S)-1-Pyrroline-5-carboxylate => L-Proline. L-Proline + NADP+ <=> (S)-1-Pyrroline-5-carboxylate + NADPH + H+ (R01251, EC 1.5.1.2). Catalysed by pyrroline-5-carboxylate reductase: proC (IHE65_18775).

Arginine biosynthesis, ornithine => arginine (module M00844, complete in this genome)
Step 1: Carbamoyl phosphate + L-Ornithine => L-Citrulline. Carbamoyl phosphate + L-Ornithine <=> Orthophosphate + L-Citrulline (R01398, EC 2.1.3.3). Catalysed by ornithine carbamoyltransferase: argF (IHE65_10700).
Step 2: L-Citrulline + L-Aspartate => N-(L-Arginino)succinate. ATP + L-Citrulline + L-Aspartate <=> AMP + Diphosphate + N-(L-Arginino)succinate (R01954, EC 6.3.4.5). Catalysed by argininosuccinate synthase: argG (IHE65_21720).
Step 3: N-(L-Arginino)succinate => L-Arginine + Fumarate. N-(L-Arginino)succinate <=> Fumarate + L-Arginine (R01086, EC 4.3.2.1). Catalysed by argininosuccinate lyase: argH (IHE65_36635).

Cysteine biosynthesis, homocysteine + serine => cysteine (module M00338, complete in this genome)
Step 1: L-Serine + L-Homocysteine => L-Cystathionine. L-Serine + L-Homocysteine <=> L-Cystathionine + H2O (R01290, EC 4.2.1.22). Catalysed by cystathionine beta-synthase: IHE65_26880.
Step 2: L-Cystathionine => L-Cysteine. L-Cystathionine + H2O <=> L-Cysteine + Ammonia + 2-Oxobutanoate (R01001, EC 4.4.1.1). Catalysed by cystathionine gamma-lyase: IHE65_22795.

Methionine biosynthesis, aspartate => homoserine => methionine (module M00017, partly present)
Step 1: L-Aspartate => 4-Phospho-L-aspartate. Reaction R00480 (IHE65_08610, IHE65_19850), as in step 1 of module M00016.
Step 2: 4-Phospho-L-aspartate => L-Aspartate 4-semialdehyde. Reaction R02291 (IHE65_19845, IHE65_29310), as in step 2 of module M00016.
Step 3: L-Aspartate 4-semialdehyde => L-Homoserine. Reaction R01773 (IHE65_13620), as in step 3 of module M00018. Alternatively: Reaction R01775 (IHE65_13620), as in step 3 of module M00018.
Step 4: L-Homoserine => O-Succinyl-L-homoserine. Succinyl-CoA + L-Homoserine <=> CoA + O-Succinyl-L-homoserine (R01777, EC 2.3.1.46). Catalysed by homoserine O-succinyltransferase/O-acetyltransferase: IHE65_28090.
Step 5: O-Succinyl-L-homoserine => L-Cystathionine. O-Succinyl-L-homoserine + L-Cysteine <=> L-Cystathionine + Succinate (R03260, EC 2.5.1.48). Catalysed by cystathionine gamma-synthase: IHE65_16215.
Step 6: From the product of step 3: L-Homoserine => O-Phospho-L-homoserine. Reaction R01771 (thrB), as in step 4 of module M00018.
Step 7: O-Phospho-L-homoserine => L-Cystathionine. Reaction R13363. No gene is listed for this step.
Step 8: L-Cystathionine => L-Homocysteine. Reaction R01286. No gene is listed for this step.
Step 9: L-Homocysteine => L-Methionine. 5-Methyltetrahydrofolate + L-Homocysteine <=> Tetrahydrofolate + L-Methionine (R00946, EC 2.1.1.13). Catalysed by 5-methyltetrahydrofolate--homocysteine methyltransferase: metH (IHE65_36140).

Shikimate pathway, phosphoenolpyruvate + erythrose-4P => chorismate (module M00022, partly present)
Step 1: Phosphoenolpyruvate + D-Erythrose 4-phosphate => 2-Dehydro-3-deoxy-D-arabino-heptonate 7-phosphate. Phosphoenolpyruvate + D-Erythrose 4-phosphate + H2O <=> 2-Dehydro-3-deoxy-D-arabino-heptonate 7-phosphate + Orthophosphate (R01826, EC 2.5.1.54). Catalysed by 3-deoxy-7-phosphoheptulonate synthase: IHE65_08545, IHE65_33210.
Step 2: 2-Dehydro-3-deoxy-D-arabino-heptonate 7-phosphate => 3-Dehydroquinate. 2-Dehydro-3-deoxy-D-arabino-heptonate 7-phosphate <=> 3-Dehydroquinate + Orthophosphate (R03083, EC 4.2.3.4). Catalysed by 3-dehydroquinate synthase: aroB (IHE65_37070).
Step 3: 3-Dehydroquinate => 3-Dehydroshikimate. 3-Dehydroquinate <=> 3-Dehydroshikimate + H2O (R03084, EC 4.2.1.10). Catalysed by 3-dehydroquinate dehydratase II: aroQ (IHE65_34145).
Step 4: 3-Dehydroshikimate => Shikimate. Reaction R02413. No gene is listed for this step.
Step 5: Shikimate => Shikimate 3-phosphate. ATP + Shikimate <=> ADP + Shikimate 3-phosphate (R02412, EC 2.7.1.71). Catalysed by shikimate kinase: IHE65_37060.
Step 6: Shikimate 3-phosphate => 5-O-(1-Carboxyvinyl)-3-phosphoshikimate. Phosphoenolpyruvate + Shikimate 3-phosphate <=> Orthophosphate + 5-O-(1-Carboxyvinyl)-3-phosphoshikimate (R03460, EC 2.5.1.19). Catalysed by 3-phosphoshikimate 1-carboxyvinyltransferase: aroA (IHE65_14270), aroA (IHE65_28660).
Step 7: 5-O-(1-Carboxyvinyl)-3-phosphoshikimate => Chorismate. 5-O-(1-Carboxyvinyl)-3-phosphoshikimate <=> Chorismate + Orthophosphate (R01714, EC 4.2.3.5). Catalysed by chorismate synthase: aroC (IHE65_37055).

Tryptophan biosynthesis, chorismate => tryptophan (module M00023, partly present)
Step 1: Chorismate => Anthranilate. Chorismate + Ammonia <=> Anthranilate + Pyruvate + H2O (R00985, EC 4.1.3.27). Catalysed by anthranilate synthase component I: IHE65_33590. Alternatively: Chorismate + L-Glutamine <=> Anthranilate + Pyruvate + L-Glutamate (R00986, EC 4.1.3.27). Catalysed by anthranilate synthase component I: IHE65_33590.
Step 2: Anthranilate => N-(5-Phospho-D-ribosyl)anthranilate. N-(5-Phospho-D-ribosyl)anthranilate + Diphosphate <=> Anthranilate + 5-Phospho-alpha-D-ribose 1-diphosphate (R01073, EC 2.4.2.18). Catalysed by anthranilate phosphoribosyltransferase: trpD (IHE65_33040).
Step 3: N-(5-Phospho-D-ribosyl)anthranilate <=> 1-(2-Carboxyphenylamino)-1-deoxy-D-ribulose 5-phosphate (R03509, EC 5.3.1.24). Catalysed by phosphoribosylanthranilate isomerase: IHE65_40685; phosphoribosyl isomerase A: priA.
Step 4: 1-(2-Carboxyphenylamino)-1-deoxy-D-ribulose 5-phosphate => Indoleglycerol phosphate. 1-(2-Carboxyphenylamino)-1-deoxy-D-ribulose 5-phosphate <=> Indoleglycerol phosphate + CO2 + H2O (R03508, EC 4.1.1.48). Catalysed by indole-3-glycerol phosphate synthase: trpC (IHE65_33610).
Step 5: Indoleglycerol phosphate => L-Tryptophan. L-Serine + Indoleglycerol phosphate <=> L-Tryptophan + D-Glyceraldehyde 3-phosphate + H2O (R02722, EC 4.2.1.20). Catalysed by tryptophan synthase alpha chain: trpA (IHE65_33620); tryptophan synthase beta chain: trpB (IHE65_33615).

Phenylalanine biosynthesis, chorismate => phenylpyruvate => phenylalanine (module M00024, partly present)
Step 1: Chorismate <=> Prephenate (R01715, EC 5.4.99.5). Catalysed by chorismate mutase: IHE65_33760; chorismate mutase: IHE65_17035, IHE65_28980; chorismate mutase: aroH (IHE65_35430).
Step 2: Prephenate => Phenylpyruvate. Prephenate <=> Phenylpyruvate + H2O + CO2 (R01373, EC 4.2.1.51). Catalysed by prephenate dehydratase: pheA (IHE65_22945).
Step 3: Phenylpyruvate => L-Phenylalanine. L-Phenylalanine + 2-Oxoglutarate <=> Phenylpyruvate + L-Glutamate (R00694, EC 2.6.1.1, 2.6.1.9). Catalysed by aspartate aminotransferase: IHE65_17660; histidinol-phosphate aminotransferase: hisC, IHE65_33545, cobC.

Tyrosine biosynthesis, chorismate => HPP => tyrosine (module M00025, partly present)
Step 1: Chorismate => Prephenate. Reaction R01715 (IHE65_33760, IHE65_17035, IHE65_28980, aroH), as in step 1 of module M00024.
Step 2: Prephenate => 3-(4-Hydroxyphenyl)pyruvate. Prephenate + NAD+ <=> 3-(4-Hydroxyphenyl)pyruvate + CO2 + NADH + H+ (R01728, EC 1.3.1.12). Catalysed by prephenate dehydrogenase: IHE65_35435.
Step 3: 3-(4-Hydroxyphenyl)pyruvate => L-Tyrosine. L-Tyrosine + 2-Oxoglutarate <=> 3-(4-Hydroxyphenyl)pyruvate + L-Glutamate (R00734, EC 2.6.1.1, 2.6.1.9). Catalysed by aspartate aminotransferase: IHE65_17660; histidinol-phosphate aminotransferase: hisC, IHE65_33545, cobC.

Isoleucine biosynthesis, pyruvate => 2-oxobutanoate (module M00535, partly present)
Step 1: Pyruvate => (R)-2-Methylmalate. Reaction R07399. No gene is listed for this step.
Step 2: (R)-2-Methylmalate => 2-Methylmaleate. (R)-2-Methylmalate <=> 2-Methylmaleate + H2O (R03896, EC 4.2.1.35). Catalysed by 3-isopropylmalate/(R)-2-methylmalate dehydratase large subunit: leuC (IHE65_12455); 3-isopropylmalate/(R)-2-methylmalate dehydratase small subunit: leuD (IHE65_12450).
Step 3: 2-Methylmaleate => D-erythro-3-Methylmalate. 2-Methylmaleate + H2O <=> D-erythro-3-Methylmalate (R03898, EC 4.2.1.35). Catalysed by 3-isopropylmalate/(R)-2-methylmalate dehydratase large subunit: leuC; 3-isopropylmalate/(R)-2-methylmalate dehydratase small subunit: leuD.
Step 4: D-erythro-3-Methylmalate => 2-Oxobutanoate. 2-Oxobutanoate + CO2 + NADH + H+ <=> D-erythro-3-Methylmalate + NAD+ (R00994, EC 1.1.1.85). Catalysed by 3-isopropylmalate dehydrogenase: IHE65_12605.

Formaldehyde assimilation, ribulose monophosphate pathway (module M00345, partly present)
Step 1: D-Ribulose 5-phosphate + Formaldehyde <=> D-arabino-Hex-3-ulose 6-phosphate. Reaction R05338. No gene is listed for this step.
Step 2: D-arabino-Hex-3-ulose 6-phosphate <=> D-Fructose 6-phosphate. Reaction R05339. No gene is listed for this step.
Step 3: D-Fructose 6-phosphate <=> D-Fructose 1,6-bisphosphate. ATP + D-Fructose 6-phosphate <=> ADP + D-Fructose 1,6-bisphosphate (R00756, EC 2.7.1.11). Catalysed by ATP-dependent phosphofructokinase / diphosphate-dependent phosphofructokinase: IHE65_13230, IHE65_33195, IHE65_38440.
Step 4: D-Fructose 1,6-bisphosphate <=> D-Glyceraldehyde 3-phosphate. D-Fructose 1,6-bisphosphate <=> Glycerone phosphate + D-Glyceraldehyde 3-phosphate (R01068, EC 4.1.2.13). Catalysed by fructose-bisphosphate aldolase, class II: IHE65_08690, fbaA (IHE65_20100), IHE65_41370.

Further reactions
* N-Acetyl-L-citrulline => L-Citrulline. N-Acetyl-L-citrulline + H2O <=> Acetate + L-Citrulline (R09107, EC 3.5.1.16). Catalysed by acetylornithine deacetylase: IHE65_44865.
* L-Threonine => 2-Oxobutanoate. L-Threonine <=> 2-Oxobutanoate + Ammonia (R00996, EC 4.3.1.19). Catalysed by threonine dehydratase: IHE65_02985, ilvA (IHE65_16195).
* L-Methionine => S-Adenosyl-L-methionine. Orthophosphate + Diphosphate + S-Adenosyl-L-methionine <=> ATP + L-Methionine + H2O (R00177, EC 2.5.1.6). Catalysed by S-adenosylmethionine synthetase: metK (IHE65_37160).
* L-Arginine => L-Ornithine + Urea. L-Arginine + H2O <=> L-Ornithine + Urea (R00551, EC 3.5.3.1). Catalysed by arginase: IHE65_07875.
* L-2-Aminoadipate => LysW-gamma-L-alpha-aminoadipate. L-2-Aminoadipate + alpha-Aminoadipate carrier protein LysW + ATP <=> LysW-gamma-L-alpha-aminoadipate + ADP + Orthophosphate (R09775, EC 6.3.2.43). Catalysed by [lysine-biosynthesis-protein LysW]---L-2-aminoadipate ligase: IHE65_28585, IHE65_43745.
* L-Arogenate => L-Phenylalanine. L-Arogenate <=> L-Phenylalanine + H2O + CO2 (R00691, EC 4.2.1.51). Catalysed by prephenate dehydratase: pheA.
* O-Acetyl-L-serine + Hydrogen sulfide => L-Cysteine. O-Acetyl-L-serine + Hydrogen sulfide <=> L-Cysteine + Acetate (R00897, EC 2.5.1.47). Catalysed by cysteine synthase: IHE65_41430.
* D-Ribose 5-phosphate => 5-Phospho-alpha-D-ribose 1-diphosphate. ATP + D-Ribose 5-phosphate <=> AMP + 5-Phospho-alpha-D-ribose 1-diphosphate (R01049, EC 2.7.6.1). Catalysed by ribose-phosphate pyrophosphokinase: IHE65_03670, IHE65_26650.
* N6-(L-1,3-Dicarboxypropyl)-L-lysine => L-Lysine. N6-(L-1,3-Dicarboxypropyl)-L-lysine + NAD+ + H2O <=> L-Lysine + 2-Oxoglutarate + NADH + H+ (R00715, EC 1.5.1.7). Catalysed by saccharopine dehydrogenase (NAD+, L-lysine forming): IHE65_06390.
* L-Aspartate 4-semialdehyde => L-2,4-Diaminobutanoate. L-Glutamate + L-Aspartate 4-semialdehyde <=> 2-Oxoglutarate + L-2,4-Diaminobutanoate (R06977, EC 2.6.1.76). Catalysed by diaminobutyrate-2-oxoglutarate transaminase: IHE65_11225, ectB (IHE65_34800), IHE65_39935.
* Pyruvate => Oxaloacetate. ATP + Pyruvate + HCO3- <=> ADP + Orthophosphate + Oxaloacetate (R00344, EC 6.4.1.1). Catalysed by pyruvate carboxylase: IHE65_40740.
* 3-Methyl-2-oxobutanoic acid => alpha-Isopropylmalate. alpha-Isopropylmalate + CoA <=> Acetyl-CoA + 3-Methyl-2-oxobutanoic acid + H2O (R01213, EC 2.3.3.13). Catalysed by 2-isopropylmalate synthase: cimA (IHE65_04140), cimA (IHE65_12595), leuA (IHE65_30385).
* alpha-Isopropylmalate => (2R,3S)-3-Isopropylmalate. (2R,3S)-3-Isopropylmalate <=> alpha-Isopropylmalate (R10170, EC 4.2.1.33). Catalysed by 3-isopropylmalate/(R)-2-methylmalate dehydratase large subunit: leuC; 3-isopropylmalate/(R)-2-methylmalate dehydratase small subunit: leuD.
* (2R,3S)-3-Isopropylmalate => 4-Methyl-2-oxopentanoate. (2R,3S)-3-Isopropylmalate + NAD+ <=> 4-Methyl-2-oxopentanoate + CO2 + NADH + H+ (R10052, EC 1.1.1.85). Catalysed by 3-isopropylmalate dehydrogenase: IHE65_12605.
* L-Aspartate <=> Oxaloacetate. L-Aspartate + 2-Oxoglutarate <=> Oxaloacetate + L-Glutamate (R00355, EC 2.6.1.1). Catalysed by aspartate aminotransferase: IHE65_17660.
* L-Aspartate => L-Asparagine. ATP + L-Aspartate + L-Glutamine + H2O <=> AMP + Diphosphate + L-Asparagine + L-Glutamate (R00578, EC 6.3.5.4). Catalysed by asparagine synthase (glutamine-hydrolysing): IHE65_23815, IHE65_39735.
* L-Glutamate => L-Glutamine. ATP + L-Glutamate + Ammonia <=> ADP + Orthophosphate + L-Glutamine (R00253, EC 6.3.1.2). Catalysed by glutamine synthetase: IHE65_03910, glnA (IHE65_32565), IHE65_32710, glnA (IHE65_32765), IHE65_36410, IHE65_42405.
* L-Glutamine => L-Glutamate. 2 L-Glutamate + NADP+ <=> L-Glutamine + 2-Oxoglutarate + NADPH + H+ (R00114, EC 1.4.1.13). Catalysed by glutamate synthase (NADPH) large chain: IHE65_21245, gltB (IHE65_33670); glutamate synthase (NADPH) small chain: IHE65_33675, IHE65_34045.
* L-Threonine <=> Glycine. L-Threonine <=> Glycine + Acetaldehyde (R00751, EC 4.1.2.48). Catalysed by threonine aldolase: IHE65_41195.
* Glycine <=> L-Serine. 5,10-Methylenetetrahydrofolate + Glycine + H2O <=> Tetrahydrofolate + L-Serine (R00945, EC 2.1.2.1). Catalysed by glycine hydroxymethyltransferase: IHE65_02295, IHE65_12890, IHE65_13560, IHE65_16800.
* L-Serine => Pyruvate. L-Serine <=> Pyruvate + Ammonia (R00220, EC 4.3.1.17, 4.3.1.19). Catalysed by L-serine dehydratase: IHE65_02290, IHE65_12895; threonine dehydratase: IHE65_02985, ilvA.
* 2-Oxoglutarate <=> L-Glutamate. L-Alanine + 2-Oxoglutarate <=> Pyruvate + L-Glutamate (R00258, EC 2.6.1.2). Catalysed by alanine-synthesizing transaminase: IHE65_08455, IHE65_16045.
* (S)-1-Pyrroline-5-carboxylate => L-Proline. L-Proline + NAD+ <=> (S)-1-Pyrroline-5-carboxylate + NADH + H+ (R01248, EC 1.5.1.2). Catalysed by pyrroline-5-carboxylate reductase: proC.
* O-Phospho-L-serine => L-Cysteine. O-Phospho-L-serine + Hydrogen sulfide <=> L-Cysteine + Orthophosphate (R07274, EC 2.5.1.47). Catalysed by cysteine synthase: IHE65_41430.
* O-Acetyl-L-serine => S-Sulfo-L-cysteine. O-Acetyl-L-serine + Thiosulfate <=> S-Sulfo-L-cysteine + Acetate (R03132, EC 2.5.1.144). Catalysed by S-sulfo-L-cysteine synthase (O-acetyl-L-serine-dependent): IHE65_09025.
* L-Histidinol => L-Histidine. L-Histidinol + 2 NAD+ + H2O <=> L-Histidine + 2 NADH + 2 H+ (R01158, EC 1.1.1.23). Catalysed by histidinol dehydrogenase: hisD.
* L-Leucine <=> 4-Methyl-2-oxopentanoate. L-Leucine + 2-Oxoglutarate <=> 4-Methyl-2-oxopentanoate + L-Glutamate (R01090, EC 2.6.1.42). Catalysed by branched-chain amino acid aminotransferase: IHE65_12600, IHE65_36780.

Modules complete in this genome
* Valine/isoleucine biosynthesis, pyruvate => valine / 2-oxobutanoate => isoleucine (M00019)
* Serine biosynthesis, glycerate-3P => serine (M00020)
* Histidine biosynthesis, PRPP => histidine (M00026)
* Ornithine biosynthesis, glutamate => ornithine (M00028)
* Ectoine biosynthesis, aspartate => ectoine (M00033)
* Cysteine biosynthesis, homocysteine + serine => cysteine (M00338)
* Citrate cycle, first carbon oxidation, oxaloacetate => 2-oxoglutarate (M00010)
* Glycolysis, core module involving three-carbon compounds (M00002)
* PRPP biosynthesis, ribose-5P => PRPP (M00005)
* Pentose phosphate pathway, non-oxidative phase, fructose-6P => ribose-5P (M00007)
* Proline biosynthesis, glutamate => proline (M00015)
* Lysine biosynthesis, succinyl-DAP pathway, aspartate => lysine (M00016)
* Threonine biosynthesis, aspartate => homoserine => threonine (M00018)
* Isoleucine biosynthesis, threonine => 2-oxobutanoate => isoleucine (M00570)
* Leucine biosynthesis, 2-oxoisovalerate => 2-oxoisocaproate (M00432)
* Arginine biosynthesis, ornithine => arginine (M00844)
